Arginine and proline metabolism in an organism or community that the file does not name
Subsystem of GFM_TBhypometabat3815_SEED_model (celawson87/reverseEcology), a genome-scale metabolic model of an organism or community that the file does not name. It holds 15 reactions and 18 genes.
The model file names no subsystems; reactions are grouped by the subsystem or pathway that their identifiers have in BiGG, VMH, KEGG or MetaCyc, so a group may be only a fragment of its pathway.

1. L-Arginine carboxy-lyase, EC 4.1.1.19
   H+ + L-Arginine -> CO2 + Agmatine  (cytosol_0)
   Genes: kb|g.234910.CDS.147

2. Agmatine iminohydrolase, EC 3.5.3.12
   H2O + Agmatine -> NH3 + N-Carbamoylputrescine  (cytosol_0)
   Genes: kb|g.234910.CDS.258 or kb|g.234910.CDS.861 or kb|g.234910.CDS.1121

3. N-Carbamoylputrescine amidohydrolase, EC 3.5.1.53
   2 H+ + H2O + N-Carbamoylputrescine -> Putrescine + NH3 + CO2  (cytosol_0)
   Genes: kb|g.234910.CDS.559

4. putrescine:2-oxoglutarate aminotransferase, EC 2.6.1.82
   Putrescine + 2-Oxoglutarate <-> 4-Aminobutanal + L-Glutamate  (cytosol_0)
   Genes: kb|g.234910.CDS.335

5. ATP:L-glutamate 5-phosphotransferase, EC 2.7.2.11
   H+ + ATP + L-Glutamate <-> L-Glutamyl 5-phosphate + ADP  (cytosol_0)
   Genes: kb|g.234910.CDS.1923

6. L-Glutamate-5-semialdehyde:NADP+ 5-oxidoreductase (phosphorylationg), EC 1.2.1.41
   L-Glutamyl 5-phosphate + NADPH -> L-Glutamate5-semialdehyde + NADP + Phosphate  (cytosol_0)
   Genes: kb|g.234910.CDS.1924

7. L-glutamate 5-semialdehyde dehydratase (spontaneous)
   L-Glutamate5-semialdehyde -> H+ + H2O + 1-Pyrroline-5-carboxylate  (cytosol_0)
   Genes: unknown gene

8. 4-Aminobutyraldehyde:NAD+ oxidoreductase, EC 1.2.1.3
   4-Aminobutanal + NADP + H2O -> 2 H+ + GABA + NADPH  (cytosol_0)
   Genes: kb|g.234910.CDS.285 or kb|g.234910.CDS.1041 or kb|g.234910.CDS.284 or kb|g.234910.CDS.168

9. 4-aminobutanal:NAD+ 1-oxidoreductase, EC 1.2.1.3
   4-Aminobutanal + H2O + NAD -> 2 H+ + NADH + GABA  (cytosol_0)
   Genes: kb|g.234910.CDS.285 or kb|g.234910.CDS.1041 or kb|g.234910.CDS.284 or kb|g.234910.CDS.168

10. Agmatine amidinohydrolase, EC 3.5.3.11
   H2O + Agmatine -> Putrescine + Urea  (cytosol_0)
   Genes: kb|g.234910.CDS.872 or kb|g.234910.CDS.1962

11. N2-Acetyl-L-ornithine amidohydrolase, EC 3.5.1.14
   H2O + N-Acetylornithine <-> Ornithine + Acetate  (cytosol_0)
   Genes: kb|g.234910.CDS.2064

12. L-Ornithine carboxy-lyase, EC 4.1.1.17
   H+ + Ornithine -> Putrescine + CO2  (cytosol_0)
   Genes: kb|g.234910.CDS.147

13. L-Ornithine ammonia-lyase(cyclizing), EC 4.3.1.12
   Ornithine -> H+ + NH3 + L-Proline  (cytosol_0)
   Genes: kb|g.234910.CDS.164

14. Carbamoyl-phosphate:L-ornithine carbamoyltransferase, EC 2.1.3.3
   Ornithine + Carbamoylphosphate -> 2 H+ + Phosphate + Citrulline  (cytosol_0)
   Genes: kb|g.234910.CDS.864

15. ATP:N-acetyl-L-glutamate 5-phosphotransferase, EC 2.7.2.8
   H+ + ATP + N-Acetyl-L-glutamate <-> n-acetylglutamyl-phosphate + ADP  (cytosol_0)
   Genes: kb|g.234910.CDS.1679